Nucleotide salvage pathway in Cutibacterium acnes HL001PA1
Subsystem of AGORA2 Cutibacterium acnes HL001PA1, a genome-scale metabolic model of Cutibacterium acnes HL001PA1, version 2.01. It holds 4 reactions and 7 genes.

reaction | equation | compartment | EC | gene rule | PMID
Adenine Phosphoribosyltransferase | Adenine + 5-Phospho-alpha-D-ribose 1-diphosphate -> AMP + Diphosphate | cytosol | 2.4.2.7, 2.4.2.8 | HMPREF9603_RS06100 or WP_002547234.1 | -
Guanine Phosphoribosyltransferase | Guanine + 5-Phospho-alpha-D-ribose 1-diphosphate -> GMP + Diphosphate | cytosol | 2.4.2.22, 2.4.2.7, 2.4.2.8 | HMPREF9603_RS01815 or HMPREF9603_RS03715 | -
Hypoxanthine Phosphoribosyltransferase (Hypoxanthine) | Hypoxanthine + 5-Phospho-alpha-D-ribose 1-diphosphate -> IMP + Diphosphate | cytosol | 2.4.2.8 | HMPREF9603_RS01815 | -
uracil phosphoribosyltransferase | 5-Phospho-alpha-D-ribose 1-diphosphate + uracil -> Diphosphate + UMP | cytosol | 2.4.2.9 | (HMPREF9603_RS00380 or HMPREF9603_RS05280 or WP_002514629.1) and HMPREF9603_RS05280 | -